EMBL GEMs Isoptericola variabilis 225: Arginine and proline metabolism
Organism: Isoptericola variabilis 225
21 reactions and 20 genes.
The model file names no subsystems; reactions are grouped by the subsystem or pathway that their identifiers have in BiGG, VMH, KEGG or MetaCyc, so a group may be only a fragment of its pathway.

reaction | equation | compartment | EC | gene rule | PMID
4-aminobutyrate transaminase | 4-Aminobutanoate + 2-Oxoglutarate → L-Glutamate + Succinic semialdehyde | cytosol | 2.6.1.19 | WP_013839610.1 | -
N-acetylglutamate synthase | Acetyl-CoA + L-Glutamate → N-Acetyl-L-glutamate + CoA + H+ | cytosol | 2.3.1.1 | WP_013838500.1 or WP_013839372.1 or WP_041294747.1 | -
Acetylglutamate kinase | N-Acetyl-L-glutamate + ATP → N-Acetyl-L-glutamyl 5-phosphate + ADP | cytosol | 2.7.2.8 | WP_013838501.1 | -
N-acetyl-g-glutamyl-phosphate reductase | N-Acetyl-L-glutamate 5-semialdehyde + NADP+ + Phosphate ⇌ N-Acetyl-L-glutamyl 5-phosphate + H+ + NADPH | cytosol | 1.2.1.38 | WP_013838499.1 | -
Acetylornithine transaminase | N2-Acetyl-L-ornithine + 2-Oxoglutarate ⇌ N-Acetyl-L-glutamate 5-semialdehyde + L-Glutamate | cytosol | 2.6.1.11 | WP_013838502.1 | -
Glutamate 5-kinase | ATP + L-Glutamate → ADP + L-Glutamate 5-phosphate | cytosol | 2.7.2.11 | WP_013839186.1 | -
Glutamate-5-semialdehyde dehydrogenase | L-Glutamate 5-phosphate + H+ + NADPH → L-Glutamate 5-semialdehyde + NADP+ + Phosphate | cytosol | 1.2.1.41 | WP_013839184.1 | -
Glutamate 5 semialdehyde dehydrogenase | L-Glutamate 5-phosphate + H+ + NADH → L-Glutamate 5-semialdehyde + NAD+ + Phosphate | cytosol | 1.2.1.41 | WP_013839184.1 | -
Succinate-semialdehyde dehydrogenase (NAD) | H2O + NAD+ + Succinic semialdehyde → 2 H+ + NADH + Succinate | cytosol | 1.2.1.24 | WP_013839060.1 | -
Succinate-semialdehyde dehydrogenase (NADP) | H2O + NADP+ + Succinic semialdehyde → 2 H+ + NADPH + Succinate | cytosol | 1.2.1.79 | WP_013837901.1 or WP_013838393.1 or WP_013839060.1 | -
Acetylornithine deacetylase | N2-Acetyl-L-ornithine + H2O → Acetate + Ornithine | cytosol | 3.5.1.16 | - | -
Ornithine carbamoyltransferase | Carbamoyl phosphate + Ornithine ⇌ L-Citrulline + H+ + Phosphate | cytosol | 2.1.3.3 | WP_013838503.1 | -
Argininosuccinate synthase | L-Aspartate + ATP + L-Citrulline → AMP + N(omega)-(L-Arginino)succinate + H+ + Diphosphate | cytosol | 6.3.4.5 | WP_013838505.1 | -
Argininosuccinate lyase | N(omega)-(L-Arginino)succinate ⇌ L-Arginine + Fumarate | cytosol | 4.3.2.1 | WP_013838506.1 | -
Arginine decarboxylase | L-Arginine + H+ → Agmatine + CO2 | cytosol | 4.1.1.19 | - | -
Agmatinase | Agmatine + H2O → Putrescine + Urea | cytosol | 3.5.3.11 | WP_013839387.1 | -
Putrescine Transaminase | 2-Oxoglutarate + Putrescine → 4-Aminobutanal + L-Glutamate | cytosol | 2.6.1.82 | - | -
Ornithine cyclodeaminase | Ornithine → Ammonium + L-Proline | cytosol | 4.3.1.12 | WP_013840011.1 | -
Proline dehydrogenase | FAD + L-Proline → 1-Pyrroline-5-carboxylate + FADH2 + H+ | cytosol | 1.5.99.8 | WP_013839547.1 | -
1-pyrroline-5-carboxylate dehydrogenase | 1-Pyrroline-5-carboxylate + 2 H2O + NAD+ → L-Glutamate + H+ + NADH | cytosol | 1.5.1.12 | WP_013839547.1 | -
Carbamoyl-phosphate synthase (glutamine-hydrolysing) | 2 ATP + L-Glutamine + H2O + Bicarbonate → 2 ADP + Carbamoyl phosphate + L-Glutamate + 2 H+ + Phosphate | cytosol | 6.3.5.5 | WP_013838750.1 or WP_013838751.1 | -

Genes: WP_013839610.1, WP_013838501.1, WP_013838500.1, WP_013839372.1, WP_041294747.1, WP_013838502.1, WP_013839387.1, WP_013838499.1, WP_013838506.1, WP_013838505.1, WP_013838750.1, WP_013838751.1, WP_013839184.1, WP_013839186.1, WP_013838503.1, WP_013840011.1, WP_013839547.1, WP_013839060.1, WP_013837901.1, WP_013838393.1